Path2Models BMID000000141479: Xylene degradation
Organism: Helicobacter pylori (strain J99 / ATCC 700824)
3 reactions and 3 genes.
The model assigns no subsystems; reactions are grouped by the KEGG pathway of their KEGG reaction, so a group may be only a fragment of its pathway. Arrows are two-way because the pipeline did not curate directions.

reaction | equation | compartment | EC | gene rule | PMID
2-Hydroxy-5-methyl-cis,cis-muconate 2-Oxo-5-methyl-cis-muconate isomerase | 2-Hydroxy-5-methyl-cis,cis-muconate <-> 5-methyl-2-oxo-3-hexene-1,6-dioate | intracellular | 5.3.2.- | jhp0858 | -
R05138 | H2O + 2-Hydroxy-6-keto-2,4-heptadienoate <-> H(+) + acetate + 2-Hydroxy-2,4-pentadienoate | intracellular | 3.7.1.- | MetaCyc_GJB9_687_MONOMER | -
acetaldehyde:NAD+ oxidoreductase (CoA-acetylating) | H(+) + NADH(2-) + acetyl-CoA(4-) <-> CoA + acetaldehyde + NAD(+) | intracellular | 1.2.1.10 | MetaCyc_GJB9_907_MONOMER | -